One subsystem of AGORA2 Haemophilus influenzae 86 028NP, a genome-scale metabolic model of Haemophilus influenzae 86 028NP, version 2.01: 4 reactions and 6 genes.
Reactions are grouped by the subsystem they have in other AGORA2 strains.

1. Adenine Phosphoribosyltransferase, EC 2.4.2.7, 2.4.2.8
   Adenine + 5-Phospho-alpha-D-ribose 1-diphosphate → AMP + Diphosphate  (cytoplasm)
   Genes: NTHI_RS08935

2. Guanine Phosphoribosyltransferase, EC 2.4.2.22, 2.4.2.7, 2.4.2.8
   Guanine + 5-Phospho-alpha-D-ribose 1-diphosphate → GMP + Diphosphate  (cytoplasm)
   Genes: NTHI_RS06245 or NTHI_RS03915 or NTHI_RS03835

3. Hypoxanthine Phosphoribosyltransferase (Hypoxanthine), EC 2.4.2.8
   Hypoxanthine + 5-Phospho-alpha-D-ribose 1-diphosphate → IMP + Diphosphate  (cytoplasm)
   Genes: NTHI_RS06245

4. uracil phosphoribosyltransferase, EC 2.4.2.9
   5-Phospho-alpha-D-ribose 1-diphosphate + uracil → Diphosphate + UMP  (cytoplasm)
   Genes: NTHI_RS02775 and (NTHI_RS02775 or NTHI_RS08945)

Subsystem: Nucleotide salvage pathway